Carbon metabolism - Caldivirga maquilingensis
KEGG pathway cma01200
Organism: Caldivirga maquilingensis (Prokaryotes > Archaea > Thermoproteota > Caldivirga)
The steps and any description are KEGG's general ones. This genome's genes are matched to them by orthology.
Class: Pathway map

Carbon metabolism is the most basic aspect of life. This map presents an overall view of central carbon metabolism, where the number of carbons is shown for each compound denoted by a circle, excluding a cofactor (CoA, CoM, THF, or THMPT) that is replaced by an asterisk. The map contains carbon utilization pathways of glycolysis (map00010), pentose phosphate pathway (map00030), and citrate cycle (map00020), and six known carbon fixation pathways (map00710 and map00720) as well as some pathways of methane metabolism (map00680). The six carbon fixation pathways are: (1) reductive pentose phosphate cycle (Calvin cycle) in plants and cyanobacteria that perform oxygenic photosynthesis, (2) reductive citrate cycle in photosynthetic green sulfur bacteria and some chemolithoautotrophs, (3) 3-hydroxypropionate bi-cycle in photosynthetic green nonsulfur bacteria, two variants of 4-hydroxybutyrate pathways in Crenarchaeota called (4) hydroxypropionate-hydroxybutyrate cycle and (5) dicarboxylate-hydroxybutyrate cycle, and (6) reductive acetyl-CoA pathway in methanogenic bacteria.

## Glycolysis (Embden-Meyerhof pathway), glucose => pyruvate (module M00001, complete in this genome)
(1) alpha-D-Glucose => alpha-D-Glucose 6-phosphate. ATP + alpha-D-Glucose <=> ADP + alpha-D-Glucose 6-phosphate (R01786, EC 2.7.1.2). Catalysed by glucokinase: Cmaq_0078, Cmaq_0314.
(2) alpha-D-Glucose 6-phosphate <=> D-Fructose 6-phosphate (R13199, EC 5.3.1.9). Catalysed by glucose/mannose-6-phosphate isomerase: Cmaq_1967.
(3) D-Fructose 6-phosphate => D-Fructose 1,6-bisphosphate. ATP + D-Fructose 6-phosphate <=> ADP + D-Fructose 1,6-bisphosphate (R00756, EC 2.7.1.11). Catalysed by ATP-dependent phosphofructokinase / diphosphate-dependent phosphofructokinase: Cmaq_0642, Cmaq_1260.
(4) D-Fructose 1,6-bisphosphate <=> Glycerone phosphate + D-Glyceraldehyde 3-phosphate (R01068, EC 4.1.2.13). Catalysed by fructose 1,6-bisphosphate aldolase/phosphatase: Cmaq_1151; fructose-bisphosphate aldolase, class I: Cmaq_1259.
(5) Glycerone phosphate <=> D-Glyceraldehyde 3-phosphate. D-Glyceraldehyde 3-phosphate <=> Glycerone phosphate (R01015, EC 5.3.1.1). Catalysed by triosephosphate isomerase (TIM): Cmaq_0703.
(6) D-Glyceraldehyde 3-phosphate <=> 3-Phospho-D-glyceroyl phosphate. D-Glyceraldehyde 3-phosphate + Orthophosphate + NAD+ <=> 3-Phospho-D-glyceroyl phosphate + NADH + H+ (R01061, EC 1.2.1.59). Catalysed by glyceraldehyde-3-phosphate dehydrogenase (NAD(P)+) (phosphorylating): Cmaq_1790. Alternatively: D-Glyceraldehyde 3-phosphate + Orthophosphate + NADP+ <=> 3-Phospho-D-glyceroyl phosphate + NADPH + H+ (R01063, EC 1.2.1.59). Catalysed by glyceraldehyde-3-phosphate dehydrogenase (NAD(P)+) (phosphorylating): Cmaq_1790.
(7) 3-Phospho-D-glyceroyl phosphate <=> 3-Phospho-D-glycerate. ATP + 3-Phospho-D-glycerate <=> ADP + 3-Phospho-D-glyceroyl phosphate (R01512, EC 2.7.2.3). Catalysed by phosphoglycerate kinase: Cmaq_1789.
- Alternative to steps 6-7: D-Glyceraldehyde 3-phosphate => 3-Phospho-D-glycerate. D-Glyceraldehyde 3-phosphate + H2O + 2 Oxidized ferredoxin <=> 3-Phospho-D-glycerate + 2 H+ + 2 Reduced ferredoxin (R07159, EC 1.2.7.6). Catalysed by glyceraldehyde-3-phosphate dehydrogenase (ferredoxin): Cmaq_0263.
(8) 3-Phospho-D-glycerate <=> 2-Phospho-D-glycerate. 2-Phospho-D-glycerate <=> 3-Phospho-D-glycerate (R01518, EC 5.4.2.11, 5.4.2.12). Catalysed by 2,3-bisphosphoglycerate-dependent phosphoglycerate mutase: Cmaq_0729; 2,3-bisphosphoglycerate-independent phosphoglycerate mutase: Cmaq_0340.
(9) 2-Phospho-D-glycerate <=> Phosphoenolpyruvate. 2-Phospho-D-glycerate <=> Phosphoenolpyruvate + H2O (R00658, EC 4.2.1.11). Catalysed by enolase 1/2/3: Cmaq_0197.
(10) Phosphoenolpyruvate => Pyruvate. ATP + Pyruvate <=> ADP + Phosphoenolpyruvate (R00200, EC 2.7.1.40). Catalysed by pyruvate kinase: Cmaq_0580.

## Citrate cycle (TCA cycle, Krebs cycle) (module M00009, complete in this genome)
(1) Acetyl-CoA + Oxaloacetate <=> Citrate. Citrate + CoA <=> Acetyl-CoA + H2O + Oxaloacetate (R00351, EC 2.3.3.1, 2.3.3.3, 2.3.3.5). Catalysed by citrate synthase: Cmaq_0306; citrate (Re)-synthase: Cmaq_1917.
(2) Citrate => Isocitrate. Citrate <=> cis-Aconitate + H2O (R01325, EC 4.2.1.3). Catalysed by aconitate hydratase: Cmaq_0626. Then: Isocitrate <=> cis-Aconitate + H2O (R01900, EC 4.2.1.3). Catalysed by aconitate hydratase: Cmaq_0626. Alternatively: Citrate <=> Isocitrate (R01324, EC 4.2.1.3). Catalysed by aconitate hydratase: Cmaq_0626.
(3) Isocitrate => 2-Oxoglutarate. Isocitrate + NADP+ <=> Oxalosuccinate + NADPH + H+ (R01899, EC 1.1.1.42). Catalysed by isocitrate dehydrogenase: Cmaq_1738. Then: Oxalosuccinate <=> 2-Oxoglutarate + CO2 (R00268, EC 1.1.1.42). Catalysed by isocitrate dehydrogenase: Cmaq_1738. Alternatively: Isocitrate + NADP+ <=> 2-Oxoglutarate + CO2 + NADPH + H+ (R00267, EC 1.1.1.42). Catalysed by isocitrate dehydrogenase: Cmaq_1738.
(4) 2-Oxoglutarate + Enzyme N6-(lipoyl)lysine => [Dihydrolipoyllysine-residue succinyltransferase] S-succinyldihydrolipoyllysine. Reaction R00621 then R03316 or R01700. No gene is listed for this step.
(5) [Dihydrolipoyllysine-residue succinyltransferase] S-succinyldihydrolipoyllysine => Succinyl-CoA + Enzyme N6-(dihydrolipoyl)lysine. Reaction R02570. No gene is listed for this step.
(6) Enzyme N6-(dihydrolipoyl)lysine => Enzyme N6-(lipoyl)lysine. Enzyme N6-(dihydrolipoyl)lysine + NAD+ <=> Enzyme N6-(lipoyl)lysine + NADH + H+ (R07618, EC 1.8.1.4). Catalysed by dihydrolipoyl dehydrogenase: Cmaq_0249.
- Alternative to steps 4-5: 2-Oxoglutarate <=> Succinyl-CoA. 2 Reduced ferredoxin + Succinyl-CoA + CO2 + 2 H+ <=> 2 Oxidized ferredoxin + 2-Oxoglutarate + CoA (R01197, EC 1.2.7.11, 1.2.7.3). Catalysed by 2-oxoglutarate/2-oxoacid ferredoxin oxidoreductase subunit alpha: Cmaq_1071; 2-oxoglutarate/2-oxoacid ferredoxin oxidoreductase subunit beta: Cmaq_0785, Cmaq_1072.
(7) Succinyl-CoA <=> Succinate. ATP + Succinate + CoA <=> ADP + Orthophosphate + Succinyl-CoA (R00405, EC 6.2.1.5). Catalysed by succinyl-CoA synthetase alpha subunit: Cmaq_1221; succinyl-CoA synthetase beta subunit: Cmaq_1220.
(8) Succinate <=> Fumarate. Quinone + Succinate <=> Hydroquinone + Fumarate (R02164, EC 1.3.5.1). Catalysed by succinate dehydrogenase flavoprotein subunit: Cmaq_1869; succinate dehydrogenase iron-sulfur subunit: Cmaq_1355; succinate dehydrogenase cytochrome b subunit: Cmaq_1356; succinate dehydrogenase membrane anchor subunit: Cmaq_1357.
(9) Fumarate <=> (S)-Malate. (S)-Malate <=> Fumarate + H2O (R01082, EC 4.2.1.2). Catalysed by fumarate hydratase subunit alpha: Cmaq_1579; fumarate hydratase subunit beta: Cmaq_1616; fumarate hydratase, class II: Cmaq_0931.
(10) (S)-Malate <=> Oxaloacetate. (S)-Malate + NAD+ <=> Oxaloacetate + NADH + H+ (R00342, EC 1.1.1.37). Catalysed by malate dehydrogenase: Cmaq_1675.

## Methylcitrate cycle (module M00982, complete in this genome)
(1) Oxaloacetate + Propanoyl-CoA <=> 2-Methylcitrate. 2-Methylcitrate + CoA <=> Propanoyl-CoA + Oxaloacetate + H2O (R00931, EC 2.3.3.5). Catalysed by 2-methylcitrate synthase: Cmaq_0306.
(2) 2-Methylcitrate => 2-Methyl-trans-aconitate. Reaction R11263. No gene is listed for this step.
(3) 2-Methyl-trans-aconitate => (Z)-But-2-ene-1,2,3-tricarboxylate. Reaction R11264. No gene is listed for this step.
- Alternative to steps 2-3: 2-Methylcitrate => (Z)-But-2-ene-1,2,3-tricarboxylate. 2-Methylcitrate <=> (Z)-But-2-ene-1,2,3-tricarboxylate + H2O (R04424, EC 4.2.1.79). Catalysed by 2-methylcitrate dehydratase: Cmaq_0820.
(4) (Z)-But-2-ene-1,2,3-tricarboxylate <=> (2S,3R)-3-Hydroxybutane-1,2,3-tricarboxylate. (2S,3R)-3-Hydroxybutane-1,2,3-tricarboxylate <=> (Z)-But-2-ene-1,2,3-tricarboxylate + H2O (R04425, EC 4.2.1.99). Catalysed by aconitate hydratase A / 2-methylisocitrate dehydratase: Cmaq_0626.
(5) (2S,3R)-3-Hydroxybutane-1,2,3-tricarboxylate <=> Succinate. (2S,3R)-3-Hydroxybutane-1,2,3-tricarboxylate <=> Pyruvate + Succinate (R00409, EC 4.1.3.30). Catalysed by methylisocitrate lyase: Cmaq_0783.
(6) Succinate <=> Fumarate. Reaction R02164 (Cmaq_1869, Cmaq_1355, Cmaq_1356, Cmaq_1357), as in step 8 of module M00009.
(7) Fumarate <=> (S)-Malate. Reaction R01082 (Cmaq_1579, Cmaq_1616, Cmaq_0931), as in step 9 of module M00009.
(8) (S)-Malate <=> Oxaloacetate. Reaction R00342 (Cmaq_1675), as in step 10 of module M00009.

## Pentose phosphate pathway, archaea, fructose-6P => ribose-5P (module M00580, complete in this genome)
(1) D-Fructose 6-phosphate <=> D-arabino-Hex-3-ulose 6-phosphate. D-arabino-Hex-3-ulose 6-phosphate <=> D-Fructose 6-phosphate (R05339, EC 5.3.1.27). Catalysed by 6-phospho-3-hexuloisomerase: Cmaq_0308.
(2) D-arabino-Hex-3-ulose 6-phosphate <=> D-Ribulose 5-phosphate. D-Ribulose 5-phosphate + Formaldehyde <=> D-arabino-Hex-3-ulose 6-phosphate (R05338, EC 4.1.2.43). Catalysed by 3-hexulose-6-phosphate synthase: Cmaq_1871.
(3) D-Ribulose 5-phosphate <=> D-Ribose 5-phosphate. D-Ribose 5-phosphate <=> D-Ribulose 5-phosphate (R01056, EC 5.3.1.6). Catalysed by ribose 5-phosphate isomerase A: Cmaq_0742.

## Dicarboxylate-hydroxybutyrate cycle (module M00374, partly present)
(1) Acetyl-CoA <=> Pyruvate. 2 Reduced ferredoxin + Acetyl-CoA + CO2 + 2 H+ <=> 2 Oxidized ferredoxin + Pyruvate + CoA (R01196, EC 1.2.7.1, 1.2.7.11). Catalysed by pyruvate ferredoxin oxidoreductase alpha subunit: Cmaq_1712, Cmaq_1861; pyruvate ferredoxin oxidoreductase beta subunit: Cmaq_1713, Cmaq_1860; pyruvate ferredoxin oxidoreductase delta subunit: Cmaq_1711, Cmaq_1862; pyruvate ferredoxin oxidoreductase gamma subunit: Cmaq_1710, Cmaq_1863; 2-oxoglutarate/2-oxoacid ferredoxin oxidoreductase subunit alpha: Cmaq_1071; 2-oxoglutarate/2-oxoacid ferredoxin oxidoreductase subunit beta: Cmaq_0785, Cmaq_1072.
(2) Pyruvate => Phosphoenolpyruvate. Reaction R00199. No gene is listed for this step.
(3) Phosphoenolpyruvate => Oxaloacetate. Orthophosphate + Oxaloacetate <=> H2O + Phosphoenolpyruvate + CO2 (R00345, EC 4.1.1.31). Catalysed by phosphoenolpyruvate carboxylase: Cmaq_1916.
(4) Oxaloacetate <=> (S)-Malate. Reaction R00342 (Cmaq_1675), as in step 10 of module M00009.
(5) (S)-Malate <=> Fumarate. Reaction R01082 (Cmaq_1579, Cmaq_1616, Cmaq_0931), as in step 9 of module M00009.
(6) Fumarate <=> Succinate. Reaction R02164 (Cmaq_1869, Cmaq_1355, Cmaq_1356, Cmaq_1357), as in step 8 of module M00009.
(7) Succinate <=> Succinyl-CoA. Reaction R00405 (Cmaq_1221, Cmaq_1220), as in step 7 of module M00009.
(8) Succinyl-CoA => Succinate semialdehyde. Succinyl-CoA + NADPH + H+ <=> Succinate semialdehyde + NADP+ + CoA (R09280, EC 1.2.1.76). Catalysed by succinyl-CoA reductase: Cmaq_0073.
(9) Succinate semialdehyde <=> 4-Hydroxybutanoic acid. Reaction R09281. No gene is listed for this step.
(10) 4-Hydroxybutanoic acid => 4-Hydroxybutyryl-CoA. Reaction R09279. No gene is listed for this step.
(11) 4-Hydroxybutyryl-CoA <=> Crotonoyl-CoA. Reaction R10782. No gene is listed for this step.
(12) Crotonoyl-CoA <=> (S)-3-Hydroxybutanoyl-CoA. (S)-3-Hydroxybutanoyl-CoA <=> Crotonoyl-CoA + H2O (R03026, EC 4.2.1.17). Catalysed by enoyl-CoA hydratase / 3-hydroxyacyl-CoA dehydrogenase: Cmaq_0337.
(13) (S)-3-Hydroxybutanoyl-CoA <=> Acetoacetyl-CoA. (S)-3-Hydroxybutanoyl-CoA + NAD+ <=> Acetoacetyl-CoA + NADH + H+ (R01975, EC 1.1.1.35). Catalysed by enoyl-CoA hydratase / 3-hydroxyacyl-CoA dehydrogenase: Cmaq_0337.
(14) Acetoacetyl-CoA <=> Acetyl-CoA. 2 Acetyl-CoA <=> CoA + Acetoacetyl-CoA (R00238, EC 2.3.1.9). Catalysed by acetyl-CoA C-acetyltransferase: Cmaq_1242, Cmaq_1941.

## Formaldehyde assimilation, serine pathway (module M00346, partly present)
(1) Glycine => L-Serine. 5,10-Methylenetetrahydrofolate + Glycine + H2O <=> Tetrahydrofolate + L-Serine (R00945, EC 2.1.2.1). Catalysed by glycine hydroxymethyltransferase: Cmaq_0346.
(2) L-Serine => Hydroxypyruvate. Reaction R00588. No gene is listed for this step.
(3) Hydroxypyruvate => D-Glycerate. Reaction R01388. No gene is listed for this step.
(4) D-Glycerate => 2-Phospho-D-glycerate. D-Glycerate + ATP <=> 2-Phospho-D-glycerate + ADP (R08572, EC 2.7.1.165). Catalysed by glycerate 2-kinase: Cmaq_0816.
(5) 2-Phospho-D-glycerate <=> Phosphoenolpyruvate. Reaction R00658 (Cmaq_0197), as in step 9 of module M00001.
(6) Phosphoenolpyruvate => Oxaloacetate. Reaction R00345 (Cmaq_1916), as in step 3 of module M00374.
(7) Oxaloacetate <=> (S)-Malate. Reaction R00342 (Cmaq_1675), as in step 10 of module M00009.
(8) (S)-Malate => L-Malyl-CoA. Reaction R01256. No gene is listed for this step.
(9) L-Malyl-CoA <=> Glyoxylate. Reaction R00473. No gene is listed for this step.
(10) Glyoxylate => Glycine. Reaction R00588. No gene is listed for this step.

## Semi-phosphorylative Entner-Doudoroff pathway, gluconate => glycerate-3P (module M00308, partly present)
(1) D-Gluconic acid => 2-Dehydro-3-deoxy-D-gluconate. D-Gluconic acid <=> 2-Dehydro-3-deoxy-D-gluconate + H2O (R01538, EC 4.2.1.140). Catalysed by gluconate/galactonate dehydratase: Cmaq_0074, Cmaq_0154.
(2) 2-Dehydro-3-deoxy-D-gluconate => 2-Dehydro-3-deoxy-6-phospho-D-gluconate. ATP + 2-Dehydro-3-deoxy-D-gluconate <=> ADP + 2-Dehydro-3-deoxy-6-phospho-D-gluconate (R01541, EC 2.7.1.178). Catalysed by 2-dehydro-3-deoxyglucono/galactono-kinase: Cmaq_0369.
(3) 2-Dehydro-3-deoxy-6-phospho-D-gluconate <=> D-Glyceraldehyde 3-phosphate + Pyruvate. Reaction R05605. No gene is listed for this step.
(4) D-Glyceraldehyde 3-phosphate <=> 3-Phospho-D-glyceroyl phosphate. Reaction R01061 (Cmaq_1790), as in step 6 of module M00001. Alternatively: Reaction R01063 (Cmaq_1790), as in step 6 of module M00001.
(5) 3-Phospho-D-glyceroyl phosphate <=> 3-Phospho-D-glycerate. Reaction R01512 (Cmaq_1789), as in step 7 of module M00001.

## Semi-phosphorylative Entner-Doudoroff pathway, gluconate/galactonate => glycerate-3P (module M00633, partly present)
(1) D-Gluconic acid => 2-Dehydro-3-deoxy-D-gluconate. Reaction R01538 (Cmaq_0074, Cmaq_0154), as in step 1 of module M00308.
(2) 2-Dehydro-3-deoxy-D-gluconate => 2-Dehydro-3-deoxy-6-phospho-D-gluconate. Reaction R01541 (Cmaq_0369), as in step 2 of module M00308.
(3) 2-Dehydro-3-deoxy-6-phospho-D-gluconate <=> D-Glyceraldehyde 3-phosphate + Pyruvate. Reaction R05605. No gene is listed for this step.
(4) New starting compound: D-Galactonate => 2-Dehydro-3-deoxy-D-galactonate. D-Galactonate <=> 2-Dehydro-3-deoxy-D-galactonate + H2O (R03033, EC 4.2.1.140). Catalysed by gluconate/galactonate dehydratase: Cmaq_0074, Cmaq_0154.
(5) 2-Dehydro-3-deoxy-D-galactonate => 2-Dehydro-3-deoxy-6-phospho-D-galactonate. ATP + 2-Dehydro-3-deoxy-D-galactonate <=> ADP + 2-Dehydro-3-deoxy-6-phospho-D-galactonate (R03387, EC 2.7.1.178). Catalysed by 2-dehydro-3-deoxyglucono/galactono-kinase: Cmaq_0369.
(6) 2-Dehydro-3-deoxy-6-phospho-D-galactonate => D-Glyceraldehyde 3-phosphate. Reaction R01064. No gene is listed for this step.
(7) D-Glyceraldehyde 3-phosphate => 3-Phospho-D-glycerate. D-Glyceraldehyde 3-phosphate + NADP+ + H2O <=> 3-Phospho-D-glycerate + NADPH + H+ (R01058, EC 1.2.1.90). Catalysed by glyceraldehyde-3-phosphate dehydrogenase [NAD(P)+]: Cmaq_0979. Alternatively: D-Glyceraldehyde 3-phosphate + NAD+ + H2O <=> 3-Phospho-D-glycerate + NADH + H+ (R10860, EC 1.2.1.90). Catalysed by glyceraldehyde-3-phosphate dehydrogenase [NAD(P)+]: Cmaq_0979.

## Pentose phosphate pathway, non-oxidative phase, fructose-6P => ribose-5P (module M00007, partly present)
(1) D-Fructose 6-phosphate + D-Glyceraldehyde 3-phosphate <=> D-Erythrose 4-phosphate + D-Xylulose 5-phosphate (R01067, EC 2.2.1.1). Catalysed by transketolase: Cmaq_0809.
(2) D-Erythrose 4-phosphate + D-Fructose 6-phosphate <=> Sedoheptulose 7-phosphate + D-Glyceraldehyde 3-phosphate. Reaction R08575. No gene is listed for this step.
(3) Sedoheptulose 7-phosphate + D-Glyceraldehyde 3-phosphate <=> D-Ribose 5-phosphate + D-Xylulose 5-phosphate (R01641, EC 2.2.1.1). Catalysed by transketolase: Cmaq_0809.
(4) D-Xylulose 5-phosphate <=> D-Ribulose 5-phosphate. Reaction R01529. No gene is listed for this step.
(5) D-Ribulose 5-phosphate <=> D-Ribose 5-phosphate. Reaction R01056 (Cmaq_0742), as in step 3 of module M00580.

## Further reactions
- Propenoyl-CoA => Propanoyl-CoA. Propanoyl-CoA + NADP+ <=> Propenoyl-CoA + NADPH + H+ (R00919, EC 1.3.1.84). Catalysed by acryloyl-coenzyme A reductase: Cmaq_1615.
- D-Fructose 1,6-bisphosphate => D-Fructose 6-phosphate. D-Fructose 1,6-bisphosphate + H2O <=> D-Fructose 6-phosphate + Orthophosphate (R00762, EC 3.1.3.11). Catalysed by fructose 1,6-bisphosphate aldolase/phosphatase: Cmaq_1151.
- D-Erythrose 4-phosphate + Glycerone phosphate => Sedoheptulose 1,7-bisphosphate. Sedoheptulose 1,7-bisphosphate <=> Glycerone phosphate + D-Erythrose 4-phosphate (R01829, EC 4.1.2.13). Catalysed by fructose-bisphosphate aldolase, class I: Cmaq_1259.
- Pyruvate => Phosphoenolpyruvate. ATP + Pyruvate + Orthophosphate <=> AMP + Phosphoenolpyruvate + Diphosphate (R00206, EC 2.7.9.1). Catalysed by pyruvate, orthophosphate dikinase: Cmaq_0499.
- Glycine => Ammonia. Glycine + Tetrahydrofolate + NAD+ <=> 5,10-Methylenetetrahydrofolate + Ammonia + CO2 + NADH + H+ (R01221, EC 1.4.1.27). Catalysed by dihydrolipoyl dehydrogenase: Cmaq_0249.
- (S)-Malate <=> Pyruvate. (S)-Malate + NAD+ <=> Pyruvate + CO2 + NADH + H+ (R00214, EC 1.1.1.38). Catalysed by malate dehydrogenase (oxaloacetate-decarboxylating): Cmaq_0373.
- Acetate => Acetyl-CoA. ATP + Acetate + CoA <=> AMP + Diphosphate + Acetyl-CoA (R00235, EC 6.2.1.1). Catalysed by acetyl-CoA synthetase: Cmaq_0256.
- Dihydrolipoylprotein => Lipoylprotein. Dihydrolipoylprotein + NAD+ <=> Lipoylprotein + NADH + H+ (R03815, EC 1.8.1.4). Catalysed by dihydrolipoyl dehydrogenase: Cmaq_0249.
- 3-Phospho-D-glycerate => 3-Phosphonooxypyruvate. 3-Phospho-D-glycerate + NAD+ <=> 3-Phosphonooxypyruvate + NADH + H+ (R01513, EC 1.1.1.95). Catalysed by D-3-phosphoglycerate dehydrogenase / 2-oxoglutarate reductase: Cmaq_0792.
- D-Ribose 5-phosphate <=> 5-Phospho-alpha-D-ribose 1-diphosphate. ATP + D-Ribose 5-phosphate <=> AMP + 5-Phospho-alpha-D-ribose 1-diphosphate (R01049, EC 2.7.6.1). Catalysed by ribose-phosphate pyrophosphokinase: Cmaq_0488.
- 2-Oxoglutarate <=> L-Glutamate. L-Glutamate + NADP+ + H2O <=> 2-Oxoglutarate + Ammonia + NADPH + H+ (R00248, EC 1.4.1.3). Catalysed by glutamate dehydrogenase (NAD(P)+): Cmaq_0204.
- D-Glyceraldehyde => D-Glycerate. D-Glyceraldehyde + H2O + Oxidized ferredoxin <=> D-Glycerate + H+ + Reduced ferredoxin (R08571, EC 1.2.7.5). Catalysed by aldehyde:ferredoxin oxidoreductase: Cmaq_0005, Cmaq_0260, Cmaq_0338, Cmaq_0710, Cmaq_1137, Cmaq_1809.
- Pyruvate => Acetyl-CoA. Pyruvate + CoA + NAD+ <=> Acetyl-CoA + CO2 + NADH + H+ (R00209, EC 1.2.1.104). Catalysed by dihydrolipoyl dehydrogenase: Cmaq_0249.
- 2-Oxoglutarate => Succinyl-CoA. 2-Oxoglutarate + CoA + NAD+ <=> Succinyl-CoA + CO2 + NADH + H+ (R08549, EC 1.2.1.105). Catalysed by dihydrolipoyl dehydrogenase: Cmaq_0249.
- alpha-D-Glucose 6-phosphate <=> beta-D-Fructose 6-phosphate (R02740, EC 5.3.1.9). Catalysed by glucose/mannose-6-phosphate isomerase: Cmaq_1967.
- L-Serine => Ammonia + Pyruvate. L-Serine <=> Pyruvate + Ammonia (R00220, EC 4.3.1.19). Catalysed by threonine dehydratase: Cmaq_0128, Cmaq_0945.
- Ammonia => Carbamoyl phosphate. ATP + Ammonia + HCO3- <=> ADP + Carbamoyl phosphate + H2O (R00150, EC 2.7.2.2). Catalysed by carbamate kinase: Cmaq_1838.
- D-Glucose + NADP+ <=> D-Glucono-1,5-lactone + NADPH + H+ (R07147, EC 1.1.1.359). Catalysed by aldose 1-dehydrogenase [NAD(P)+]: Cmaq_1714.

## Other genes on the map
- Cmaq_1304: Alcohol dehydrogenase GroES domain protein [K22969; EC 1.1.1.47]

## Modules complete in this genome
- Citrate cycle, first carbon oxidation, oxaloacetate => 2-oxoglutarate (M00010)
- Citrate cycle, second carbon oxidation, 2-oxoglutarate => oxaloacetate (M00011)
- Glycolysis, core module involving three-carbon compounds (M00002)
- PRPP biosynthesis, ribose-5P => PRPP (M00005)
- Glycolysis (Embden-Meyerhof pathway), glucose => pyruvate (M00001)
- Citrate cycle (TCA cycle, Krebs cycle) (M00009)
- Pentose phosphate pathway, archaea, fructose-6P => ribose-5P (M00580)
- CAM (Crassulacean acid metabolism), dark (M00168)
- Pyruvate oxidation, pyruvate => acetyl-CoA (M00307)
- Methylcitrate cycle (M00982)
